Transport in Grimontia hollisae
Subsystem of KBase model GCF_001558255.1, a genome-scale metabolic model of Grimontia hollisae. It holds 71 reactions and 69 genes.
The model file names no subsystems; reactions are grouped by the subsystem or pathway that their identifiers have in BiGG, VMH, KEGG or MetaCyc, so a group may be only a fragment of its pathway.

- H+ [extracellular space] + Adenosine [extracellular space] ⇌ H+ [cytosol] + Adenosine [cytosol]. ADNt2r, encoded by AL542_RS12720.
- H+ [extracellular space] + Fumarate [extracellular space] ⇌ H+ [cytosol] + Fumarate [cytosol]. Transport of dicarboxylates, extracellular (EC 2.A.56.-.-), encoded by AL542_RS18250 and AL542_RS01505 and AL542_RS00765 and AL542_RS14255 and AL542_RS01290.
- Succinate [extracellular space] + H+ [extracellular space] ⇌ Succinate [cytosol] + H+ [cytosol]. Transport of succinate, extracellular (EC 2.A.56.-.-), encoded by AL542_RS18250 and AL542_RS01505 and AL542_RS00765 and AL542_RS01290 and AL542_RS14255.
- H2O [cytosol] + ATP [cytosol] + L-methionine R-oxide [extracellular space] → ADP [cytosol] + Phosphate [cytosol] + H+ [cytosol] + L-methionine R-oxide [cytosol]. L-methionine R-oxide transport via ABC system, encoded by ushA and AL542_RS13660.
- H2O [cytosol] + ATP [cytosol] + Pb [cytosol] → ADP [cytosol] + Phosphate [cytosol] + H+ [cytosol] + Pb [extracellular space]. Lead (Pb+2) ABC transporter, encoded by AL542_RS18160 and AL542_RS13590.
- H2O [cytosol] + ATP [cytosol] + L-alanylglycine [extracellular space] → ADP [cytosol] + Phosphate [cytosol] + H+ [cytosol] + L-alanylglycine [cytosol]. oligopeptide-transporting ATPase (EC 3.6.3.23, 3.A.1.5.-), encoded by AL542_RS14485 or gloA or (nth and queC) or AL542_RS09390 or (AL542_RS02905 and rnt and AL542_RS13985 and AL542_RS13785).
- H+ [extracellular space] + Deoxyuridine [extracellular space] ⇌ H+ [cytosol] + Deoxyuridine [cytosol]. deoxyuridine transport in via proton symport, encoded by AL542_RS12720.
- H2O [cytosol] + ATP [cytosol] + ala-L-Thr-L [extracellular space] → ADP [cytosol] + Phosphate [cytosol] + H+ [cytosol] + ala-L-Thr-L [cytosol]. Dipeptide transport via ABC system (ala-thr) (EC 3.A.1.5.-), encoded by AL542_RS14485 or gloA or (nth and queC) or AL542_RS09390 or (AL542_RS02905 and rnt and AL542_RS13985 and AL542_RS13785).
- PPi [cytosol] + H+ [cytosol] → PPi [extracellular space] + H+ [extracellular space]. phosphate ABC transporter permease protein, encoded by AL542_RS11940.
- H2O [cytosol] + ATP [cytosol] + ala-L-glu-L [extracellular space] → ADP [cytosol] + Phosphate [cytosol] + H+ [cytosol] + ala-L-glu-L [cytosol]. Dipeptide transport via ABC system (ala-glu) (EC 3.A.1.5.-), encoded by AL542_RS14485 or gloA or (nth and queC) or AL542_RS09390 or (AL542_RS02905 and rnt and AL542_RS13985 and AL542_RS13785).
- Phosphoenolpyruvate [cytosol] + Salicin [extracellular space] ⇌ Pyruvate [cytosol] + Salicin-6P [cytosol]. salicin transport via PEP:Pyr PTS, encoded by AL542_RS05655 and AL542_RS04015.
- H+ [extracellular space] + Inosine [extracellular space] ⇌ H+ [cytosol] + Inosine [cytosol]. INSt2r, encoded by AL542_RS12720.
- H+ [extracellular space] + Cytidine [extracellular space] ⇌ H+ [cytosol] + Cytidine [cytosol]. Transport of cytidine, extracellular, encoded by AL542_RS12720.
- H+ [extracellular space] + Thymidine [extracellular space] ⇌ H+ [cytosol] + Thymidine [cytosol]. Transport of thymidine, extracellular, encoded by AL542_RS12720.
- H+ [extracellular space] + L-Leucine [extracellular space] ⇌ H+ [cytosol] + L-Leucine [cytosol]. Branched chain amino acid:H+ symporter (Leucine), encoded by gltB.
- H2O [cytosol] + ATP [cytosol] + Cys-Gly [extracellular space] → ADP [cytosol] + Phosphate [cytosol] + H+ [cytosol] + Cys-Gly [cytosol]. oligopeptide-transporting ATPase (EC 3.6.3.23, 3.A.1.5.-), encoded by AL542_RS14485 or gloA or (nth and queC) or AL542_RS09390 or (AL542_RS02905 and rnt and AL542_RS13985 and AL542_RS13785).
- NH3 [extracellular space] ⇌ NH3 [cytosol]. Ammonia transport via diffusion, encoded by mrcB.
- H2O [cytosol] + ATP [cytosol] + Gly-Met [extracellular space] → ADP [cytosol] + Phosphate [cytosol] + H+ [cytosol] + Gly-Met [cytosol]. oligopeptide-transporting ATPase (EC 3.6.3.23, 3.A.1.5.-), encoded by AL542_RS14485 or gloA or (nth and queC) or AL542_RS09390 or (AL542_RS02905 and rnt and AL542_RS13985 and AL542_RS13785).
- 0.5 O2 [cytosol] + 2.5 H+ [cytosol] + Ubiquinol-8 [cytosol] → H2O [cytosol] + 2.5 H+ [extracellular space] + Ubiquinone-8 [cytosol]. cytochrome oxidase bo3 (ubiquinol-8: 2.5 protons), encoded by (AL542_RS03905 and AL542_RS03910) or AL542_RS04475 or (ftsW and murG) or (uvrB and luxO).
- H+ [extracellular space] + Deoxyadenosine [extracellular space] ⇌ H+ [cytosol] + Deoxyadenosine [cytosol]. Transport of deoxyadenosine, extracellular, encoded by AL542_RS12720.
- H+ [extracellular space] + Palmitate [extracellular space] ⇌ H+ [cytosol] + Palmitate [cytosol]. Hexadecanoate transport via proton symport, encoded by AL542_RS14315 and AL542_RS05215 and AL542_RS14320 and fabB.
- H2O [cytosol] + ATP [cytosol] + ala-L-asp-L [extracellular space] → ADP [cytosol] + Phosphate [cytosol] + H+ [cytosol] + ala-L-asp-L [cytosol]. oligopeptide-transporting ATPase (EC 3.6.3.23, 3.A.1.5.-), encoded by AL542_RS14485 or gloA or (nth and queC) or AL542_RS09390 or (AL542_RS02905 and rnt and AL542_RS13985 and AL542_RS13785).
- H+ [extracellular space] + Deoxycytidine [extracellular space] ⇌ H+ [cytosol] + Deoxycytidine [cytosol]. Transport of deoxycytidine, extracellular, encoded by AL542_RS12720.
- H+ [extracellular space] + L-Isoleucine [extracellular space] ⇌ H+ [cytosol] + L-Isoleucine [cytosol]. Branched chain amino acid:H+ symporter (Isoleucine), encoded by gltB.
- H2O [cytosol] + ATP [cytosol] + Gly-Phe [extracellular space] → ADP [cytosol] + Phosphate [cytosol] + H+ [cytosol] + Gly-Phe [cytosol]. Gly-Phe ABC transporters (EC 3.A.1.5.-), encoded by AL542_RS14485 or gloA or (nth and queC) or AL542_RS09390 or (AL542_RS02905 and rnt and AL542_RS13985 and AL542_RS13785).
- L-Serine [extracellular space] + H+ [extracellular space] ⇌ L-Serine [cytosol] + H+ [cytosol]. SERt2 (EC 2.A.42.-.-), encoded by AL542_RS15895.
- H2O [cytosol] + ATP [cytosol] + Ferrichrome [extracellular space] → ADP [cytosol] + Phosphate [cytosol] + H+ [cytosol] + Ferrichrome [cytosol]. ferrichrome transport via ABC system, encoded by AL542_RS16555.
- H2O [cytosol] + ATP [cytosol] + Gly-Cys [extracellular space] → ADP [cytosol] + Phosphate [cytosol] + H+ [cytosol] + Gly-Cys [cytosol]. Gly-Cys ABC transporters (EC 3.A.1.5.-), encoded by AL542_RS14485 or gloA or (nth and queC) or AL542_RS09390 or (AL542_RS02905 and rnt and AL542_RS13985 and AL542_RS13785).
- H+ [extracellular space] + Deoxyguanosine [extracellular space] ⇌ H+ [cytosol] + Deoxyguanosine [cytosol]. deoxyguanosine transport in via proton symport, encoded by AL542_RS12720.
- H+ [extracellular space] + XAN [extracellular space] ⇌ H+ [cytosol] + XAN [cytosol]. Xanthine ion-coupled transport (EC 2.A.40.-.-), encoded by AL542_RS14740.
- H2O [cytosol] + ATP [cytosol] + Gly-Gln [extracellular space] → ADP [cytosol] + Phosphate [cytosol] + H+ [cytosol] + Gly-Gln [cytosol]. oligopeptide-transporting ATPase (EC 3.6.3.23, 3.A.1.5.-), encoded by AL542_RS14485 or gloA or (nth and queC) or AL542_RS09390 or (AL542_RS02905 and rnt and AL542_RS13985 and AL542_RS13785).
- H+ [extracellular space] + Allantoin [extracellular space] ⇌ H+ [cytosol] + Allantoin [cytosol]. allantoin transport in via proton symport, encoded by AL542_RS00390.
- H+ [extracellular space] + Deoxyinosine [extracellular space] ⇌ H+ [cytosol] + Deoxyinosine [cytosol]. deoxyinosine transport in via proton symport, encoded by AL542_RS12720.
- H2O [cytosol] + ATP [cytosol] + Vitamin B12r [extracellular space] → ADP [cytosol] + Phosphate [cytosol] + H+ [cytosol] + Vitamin B12r [cytosol]. ATP phosphohydrolase (vitamin B12-importing) (EC 3.6.3.33), encoded by AL542_RS17250 and proQ and rrf.
- H+ [extracellular space] + Cytosine [extracellular space] ⇌ H+ [cytosol] + Cytosine [cytosol]. cytosine transport in via proton symport, encoded by AL542_RS00390.
- H2O [cytosol] + ATP [cytosol] + Mg [extracellular space] → ADP [cytosol] + Phosphate [cytosol] + H+ [cytosol] + Mg [cytosol]. Mg2+-importing ATPase (EC 3.6.3.2, 7.2.2.m), no gene assigned.
- H+ [extracellular space] + Thiamin [extracellular space] ⇌ H+ [cytosol] + Thiamin [cytosol]. Thiamine transporter, encoded by AL542_RS00390.
- H2O [cytosol] + ATP [cytosol] + Thyminose [extracellular space] → ADP [cytosol] + Phosphate [cytosol] + H+ [cytosol] + Thyminose [cytosol]. monosaccharide-transporting ATPase (EC 3.6.3.17), encoded by xthA and AL542_RS16485 and AL542_RS03380 and AL542_RS02380 and deoA and AL542_RS02365 and AL542_RS16480 and AL542_RS03375 and ykgO and cdd and AL542_RS13950 and katG and AL542_RS13940.
- Phosphate [cytosol] + H+ [cytosol] → Phosphate [extracellular space] + H+ [extracellular space]. Inorganic phosphate transporter (EC 2.A.20.-.-), encoded by AL542_RS11940.
- L-Tryptophan [extracellular space] + H+ [extracellular space] ⇌ L-Tryptophan [cytosol] + H+ [cytosol]. L-tryptophan transport in via proton symport (EC 2.A.3.1.-), encoded by AL542_RS02390.
- H2O [cytosol] + ATP [cytosol] + Gly-Tyr [extracellular space] → ADP [cytosol] + Phosphate [cytosol] + H+ [cytosol] + Gly-Tyr [cytosol]. Gly-Try ABC transporters (EC 3.A.1.5.-), encoded by AL542_RS14485 or gloA or (nth and queC) or AL542_RS09390 or (AL542_RS02905 and rnt and AL542_RS13985 and AL542_RS13785).
- H+ [cytosol] + Na+ [extracellular space] ⇌ H+ [extracellular space] + Na+ [cytosol]. Proton sodium antiport, encoded by AL542_RS12480.
- H+ [extracellular space] + Myristic acid [extracellular space] ⇌ H+ [cytosol] + Myristic acid [cytosol]. Tetradecanoate transport via proton symport, encoded by AL542_RS05215 and AL542_RS14320 and AL542_RS14315 and fabB.
- H2O [cytosol] + ATP [cytosol] + L-Methionine S-oxide [extracellular space] → ADP [cytosol] + Phosphate [cytosol] + H+ [cytosol] + L-Methionine S-oxide [cytosol]. L-methionine S-oxide transport via ABC system, encoded by ushA and AL542_RS13660.
- H2O [cytosol] + ATP [cytosol] + Ala-Leu [extracellular space] → ADP [cytosol] + Phosphate [cytosol] + H+ [cytosol] + Ala-Leu [cytosol]. oligopeptide-transporting ATPase (EC 3.6.3.23, 3.A.1.5.-), encoded by AL542_RS14485 or gloA or (nth and queC) or AL542_RS09390 or (AL542_RS02905 and rnt and AL542_RS13985 and AL542_RS13785).
- H2O [cytosol] + ATP [cytosol] + Nitrate [extracellular space] → ADP [cytosol] + Phosphate [cytosol] + H+ [cytosol] + Nitrate [cytosol]. nitrate-transporting ATPase (EC 3.6.3.26, 7.3.2.e), encoded by grxB.
- H2O [cytosol] + ATP [cytosol] + gly-asp-L [extracellular space] → ADP [cytosol] + Phosphate [cytosol] + H+ [cytosol] + gly-asp-L [cytosol]. oligopeptide-transporting ATPase (EC 3.6.3.23), encoded by AL542_RS14485 or gloA or (nth and queC) or AL542_RS09390 or (AL542_RS02905 and rnt and AL542_RS13985 and AL542_RS13785).
- H+ [extracellular space] + HYXN [extracellular space] ⇌ H+ [cytosol] + HYXN [cytosol]. Hypoxanthine ion-coupled transport, encoded by AL542_RS13300.
- H2O [cytosol] + ATP [cytosol] + gly-pro-L [extracellular space] → ADP [cytosol] + Phosphate [cytosol] + H+ [cytosol] + gly-pro-L [cytosol]. Dipeptide transport via ABC system (gly-pro-L) (EC 3.A.1.5.-), encoded by AL542_RS14485 or gloA or (nth and queC) or AL542_RS09390 or (AL542_RS02905 and rnt and AL542_RS13985 and AL542_RS13785).
- Sulfate [extracellular space] + H+ [extracellular space] ⇌ Sulfate [cytosol] + H+ [cytosol]. sulfate transport in via proton symport (EC 2.A.53.-.-), encoded by holB and AL542_RS07275.
- 0.5 O2 [cytosol] + 6 H+ [cytosol] + 2 Cytochrome c2+ [cytosol] ⇌ H2O [cytosol] + 4 H+ [extracellular space] + 2 Cytochrome c3+ [cytosol]. cytochrome-c oxidase (H+/e- = 2) (EC 1.9.3.1), encoded by trmH and gmk and spoT.
- H2O [cytosol] + ATP [cytosol] + D-Ribose [cytosol] → ADP [cytosol] + Phosphate [cytosol] + H+ [cytosol] + D-Ribose [extracellular space]. D-ribose transport out via ABC system (EC 3.A.1.2.-), encoded by xthA and AL542_RS03380 and AL542_RS16485 and AL542_RS02365 and deoA and AL542_RS02380 and AL542_RS16480 and AL542_RS03375 and ykgO and cdd and AL542_RS13950 and katG and AL542_RS13940.
- H2O [cytosol] + ATP [cytosol] + Gly-Leu [extracellular space] → ADP [cytosol] + Phosphate [cytosol] + H+ [cytosol] + Gly-Leu [cytosol]. Gly-Leu ABC transporters (EC 3.A.1.5.-), encoded by AL542_RS14485 or gloA or (nth and queC) or AL542_RS09390 or (AL542_RS02905 and rnt and AL542_RS13985 and AL542_RS13785).
- H+ [extracellular space] + L-Tyrosine [extracellular space] ⇌ H+ [cytosol] + L-Tyrosine [cytosol]. TYRt6 (EC 2.A.3.1.-), encoded by cydD.
- O2 [extracellular space] ⇌ O2 [cytosol]. O2 transport via diffusion, no gene assigned.
- H2O [cytosol] + ATP [cytosol] + Vitamin B12 [extracellular space] → ADP [cytosol] + Phosphate [cytosol] + H+ [cytosol] + Vitamin B12 [cytosol]. Vitamin ABC transport, encoded by AL542_RS17250 and proQ and rrf.
- H+ [extracellular space] + Choline [extracellular space] ⇌ H+ [cytosol] + Choline [cytosol]. choline transport via proton symport, encoded by AL542_RS14055 and AL542_RS14060.
- H2O [cytosol] + ATP [cytosol] + gly-glu-L [extracellular space] → ADP [cytosol] + Phosphate [cytosol] + H+ [cytosol] + gly-glu-L [cytosol]. Dipeptide transport via ABC system (gly-glu), encoded by AL542_RS14485 or gloA or (nth and queC) or AL542_RS09390 or (AL542_RS02905 and rnt and AL542_RS13985 and AL542_RS13785).
- H+ [extracellular space] + L-Valine [extracellular space] ⇌ H+ [cytosol] + L-Valine [cytosol]. L-valine transport in via proton symport, encoded by gltB.
- H2O [cytosol] + ATP [cytosol] + Ala-Gln [extracellular space] → ADP [cytosol] + Phosphate [cytosol] + H+ [cytosol] + Ala-Gln [cytosol]. oligopeptide-transporting ATPase (EC 3.6.3.23, 3.A.1.5.-), encoded by AL542_RS14485 or gloA or (nth and queC) or AL542_RS09390 or (AL542_RS02905 and rnt and AL542_RS13985 and AL542_RS13785).
- H+ [extracellular space] + Uracil [extracellular space] ⇌ H+ [cytosol] + Uracil [cytosol]. Uracil permease (EC 2.A.40.-.-), encoded by AL542_RS00390 or dapE.
- H2O [cytosol] + ATP [cytosol] + met-L-ala-L [extracellular space] → ADP [cytosol] + Phosphate [cytosol] + H+ [cytosol] + met-L-ala-L [cytosol]. Dipeptide transport via ABC system (met-ala) (EC 3.A.1.5.-), encoded by AL542_RS14485 or gloA or (nth and queC) or AL542_RS09390 or (AL542_RS02905 and rnt and AL542_RS13985 and AL542_RS13785).
- H2O [cytosol] + ATP [cytosol] + gly-asn-L [extracellular space] → ADP [cytosol] + Phosphate [cytosol] + H+ [cytosol] + gly-asn-L [cytosol]. Dipeptide transport via ABC system (gly-asn) (EC 3.A.1.5.-), encoded by AL542_RS14485 or gloA or (nth and queC) or AL542_RS09390 or (AL542_RS02905 and rnt and AL542_RS13985 and AL542_RS13785).
- H+ [extracellular space] + ocdca [extracellular space] ⇌ H+ [cytosol] + ocdca [cytosol]. Octadecanoate transport via proton symport, encoded by AL542_RS05215 and AL542_RS14320 and AL542_RS14315 and fabB.
- H2O [cytosol] + ATP [cytosol] + Ala-His [extracellular space] → ADP [cytosol] + Phosphate [cytosol] + H+ [cytosol] + Ala-His [cytosol]. oligopeptide-transporting ATPase (EC 3.6.3.23, 3.A.1.5.-), encoded by AL542_RS14485 or gloA or (nth and queC) or AL542_RS09390 or (AL542_RS02905 and rnt and AL542_RS13985 and AL542_RS13785).
- CO2 [extracellular space] ⇌ CO2 [cytosol]. CO2 transporter via diffusion, no gene assigned.
- Cl- [extracellular space] → Cl- [cytosol]. chlorideion transport out via diffusion, no gene assigned.
- Co2+ [extracellular space] → Co2+ [cytosol]. cobalt transport in/out via permease (no H+), no gene assigned.
- 4-Hydroxy-benzylalcohol [cytosol] → 4-Hydroxy-benzylalcohol [extracellular space]. transport of 4-hydroxybenzyl alcohol [extraorganism-cytosol](passive), no gene assigned.
- H2O [cytosol] + ATP [cytosol] + Cu2+ [extracellular space] → ADP [cytosol] + Phosphate [cytosol] + Cu2+ [cytosol] + H+ [cytosol]. Copper transport via ABC system, encoded by AL542_RS16760 and AL542_RS18160 and AL542_RS13590.
- H2O [cytosol] + ATP [cytosol] + Cu2+ [cytosol] → ADP [cytosol] + Phosphate [cytosol] + Cu2+ [extracellular space] + H+ [cytosol]. Copper-transporting ATPase (EC 3.6.3.-, 3.6.3.4, 3.A.3.-.-), encoded by AL542_RS18160 and AL542_RS13590 and AL542_RS16760.